One subsystem of Model Exported from COBRA Toolbox (hongzhonglu/yeast_GEM_multi_omics_analysis), a genome-scale metabolic model of Saccharomyces cerevisiae S288C: 7 reactions and 3 genes.

1. catalase
   2 hydrogen peroxide => 2 H2O + oxygen  (cytoplasm)
   Genes: CTT1
   Note: KEGG ID curated (PR #220)

2. catalase
   2 hydrogen peroxide => 2 H2O + oxygen  (cytoplasm)
   Genes: CTA1

3. oxalate:CoA ligase (AMP-forming)
   ATP + coenzyme A + Oxalate <=> AMP + diphosphate + Oxalyl-CoA  (cytoplasm)
   Genes: PCS60
   Note: added after new annotation (PR #142)

4. 2-phosphoglycolate phosphohydrolase
   H2O + 2-phosphoglycolate => phosphate + glycolate  (cytoplasm)

5. 3-oxalomalate glyoxylate-lyase (oxaloacetate-forming)
   3-oxalomalate(3-) <=> glyoxylate + oxaloacetate  (cytoplasm)

6. seed:rxn00681
   coenzyme A + H+ + 2-hydroxyglutarate <=> glyoxylate + H2O + propionyl-CoA  (cytoplasm)
   Note: metabolites observed in metabolomics data (PR #156) | model.S(400,3932) curated (PR #222) | model.S(601,3932) curated (PR #222) | model.S(610,3932) curated (PR #222)

7. malate/beta-methylmalate synthase
   glyoxylate + H2O + propionyl-CoA => coenzyme A + H+ + (2R,3S)-3-methylmalate  (cytoplasm)
   Note: metabolites observed in metabolomics data (PR #156)

Genes: CTT1, CTA1, PCS60

Subsystem: Glyoxylate and dicarboxylate metabolism